# Cysteine and methionine metabolism - Francisella tularensis subsp. holarctica LVS
KEGG pathway ftl00270
Organism: Francisella tularensis subsp. holarctica LVS (Prokaryotes > Bacteria > other Gammaproteobacteria > Francisella)
Derived from the reference map by orthology, which does not show that the pathway is active here.
Class: Metabolism > Amino acid metabolism

Cysteine and methionine are sulfur-containing amino acids. Cysteine is synthesized from serine through different pathways in different organism groups. In bacteria and plants, cysteine is converted from serine (via acetylserine) by transfer of hydrogen sulfide. In animals, methionine-derived homocysteine is used as sulfur source and its condensation product with serine (cystathionine) is converted to cysteine. Cysteine is metabolized to pyruvate in multiple routes. Methionine is an essential amino acid, which animals cannot synthesize. In bacteria and plants, methionine is synthesized from aspartate. S-Adenosylmethionine (SAM), synthesized from methionine and ATP, is a methyl group donor in many important transfer reactions including DNA methylation for regulation of gene expression. SAM may also be used to regenerate methionine in the methionine salvage pathway.

Reactions:
- L-Methionine => S-Adenosyl-L-methionine. Orthophosphate + Diphosphate + S-Adenosyl-L-methionine <=> ATP + L-Methionine + H2O (R00177, EC 2.5.1.6). Catalysed by S-adenosylmethionine synthetase: FTL_1739.
- S-Adenosyl-L-methionine => S-Adenosylmethioninamine. S-Adenosyl-L-methionine + H+ <=> S-Adenosylmethioninamine + CO2 (R00178, EC 4.1.1.50). Catalysed by S-adenosylmethionine decarboxylase: FTL_0499.
- S-Adenosylmethioninamine => 5'-Methylthioadenosine. S-Adenosylmethioninamine + Putrescine <=> 5'-Methylthioadenosine + Spermidine (R01920, EC 2.5.1.16). Catalysed by spermidine synthase: FTL_0500.
- 5'-Methylthioadenosine => 5-Methylthio-D-ribose. 5'-Methylthioadenosine + H2O <=> Adenine + 5-Methylthio-D-ribose (R01401, EC 3.2.2.9). Catalysed by adenosylhomocysteine/aminodeoxyfutalosine nucleosidase: FTL_0463.
- 5'-Methylthioadenosine => S-Methyl-5-thio-D-ribose 1-phosphate. 5'-Methylthioadenosine + Orthophosphate <=> Adenine + S-Methyl-5-thio-D-ribose 1-phosphate (R01402, EC 2.4.2.28). Catalysed by purine-nucleoside/S-methyl-5'-thioadenosine phosphorylase / adenosine deaminase: FTL_0876.
- 4-Phospho-L-aspartate => L-Aspartate 4-semialdehyde. L-Aspartate 4-semialdehyde + Orthophosphate + NADP+ <=> 4-Phospho-L-aspartate + NADPH + H+ (R02291, EC 1.2.1.11). Catalysed by aspartate-semialdehyde dehydrogenase: FTL_0494.
- S-Adenosyl-L-homocysteine => S-Ribosyl-L-homocysteine. S-Adenosyl-L-homocysteine + H2O <=> S-Ribosyl-L-homocysteine + Adenine (R00194, EC 3.2.2.9). Catalysed by adenosylhomocysteine/aminodeoxyfutalosine nucleosidase: FTL_0463.
- 2-Oxobutanoate <=> (S)-2-Aminobutanoate. (S)-2-Aminobutanoate + 2-Oxoglutarate <=> 2-Oxobutanoate + L-Glutamate (R10991, EC 2.6.1.42). Catalysed by branched-chain amino acid aminotransferase: FTL_0131.
- (S)-2-Aminobutanoate => gamma-L-Glutamyl-L-2-aminobutyrate. ATP + L-Glutamate + (S)-2-Aminobutanoate <=> ADP + Orthophosphate + gamma-L-Glutamyl-L-2-aminobutyrate (R10993, EC 6.3.2.2). Catalysed by glutamate---cysteine ligase: FTL_1304.
- gamma-L-Glutamyl-L-2-aminobutyrate => Ophthalmate. ATP + gamma-L-Glutamyl-L-2-aminobutyrate + Glycine <=> ADP + Orthophosphate + Ophthalmate (R10994, EC 6.3.2.3). Catalysed by glutathione synthase: FTL_1284.
- 3-Sulfino-L-alanine <=> L-Alanine + Sulfur dioxide (R00863, EC 4.1.1.12). Catalysed by aspartate 4-decarboxylase: FTL_0320.
- 3-Sulfino-L-alanine => 3-Sulfinylpyruvate. 3-Sulfino-L-alanine + 2-Oxoglutarate <=> 3-Sulfinylpyruvate + L-Glutamate (R02619, EC 2.6.1.1). Catalysed by aspartate aminotransferase: FTL_0789, FTL_0387.
- Mercaptopyruvate => Pyruvate. Mercaptopyruvate + Thioredoxin <=> Hydrogen sulfide + Pyruvate + Thioredoxin disulfide (R03105, EC 2.8.1.2). Catalysed by thiosulfate/3-mercaptopyruvate sulfurtransferase: FTL_0010.
- L-Cysteine <=> Mercaptopyruvate. L-Cysteine + 2-Oxoglutarate <=> Mercaptopyruvate + Glutamate (R00896, EC 2.6.1.1). Catalysed by aspartate aminotransferase: FTL_0789, FTL_0387.
- L-Cysteate <=> 3-Sulfopyruvate. L-Cysteate + 2-Oxoglutarate <=> 3-Sulfopyruvate + L-Glutamate (R02433, EC 2.6.1.1). Catalysed by aspartate aminotransferase: FTL_0789, FTL_0387.
- L-Serine => Dehydroalanine. L-Serine <=> Dehydroalanine + H2O (R00590, EC 4.3.1.17). Catalysed by L-serine dehydratase: FTL_1334.
- O-Phospho-L-serine <=> 3-Phosphonooxypyruvate. O-Phospho-L-serine + 2-Oxoglutarate <=> 3-Phosphonooxypyruvate + L-Glutamate (R04173, EC 2.6.1.52). Catalysed by phosphoserine aminotransferase: FTL_1018.
- 3-Phosphonooxypyruvate <=> 3-Phospho-D-glycerate. 3-Phospho-D-glycerate + NAD+ <=> 3-Phosphonooxypyruvate + NADH + H+ (R01513, EC 1.1.1.95). Catalysed by D-3-phosphoglycerate dehydrogenase / 2-oxoglutarate reductase: FTL_0714.
- 1-Aminocyclopropane-1-carboxylate => 2-Oxobutanoate. 1-Aminocyclopropane-1-carboxylate + H2O <=> 2-Oxobutanoate + Ammonia (R00997, EC 3.5.99.7). Catalysed by 1-aminocyclopropane-1-carboxylate deaminase: FTL_0858.
- (2R)-3-Sulfolactate <=> 3-Sulfopyruvate. (2R)-3-Sulfolactate + NAD+ <=> 3-Sulfopyruvate + NADH + H+ (R07136, EC 1.1.1.37). Catalysed by malate dehydrogenase: FTL_0987.

Compounds on the reference map, across all species:
S-Adenosyl-L-methionine; S-Adenosyl-L-homocysteine; Pyruvate; L-Alanine; L-Aspartate; Glutathione; Sulfate; L-Serine; L-Methionine; Sulfite; L-Cysteine; 2-Oxobutanoate; L-Homocysteine; 5'-Methylthioadenosine; 3-Phospho-D-glycerate; L-Homoserine; Hydrogen sulfide; Methanethiol; L-Aspartate 4-semialdehyde; L-Cystine; L-Cysteate; 3-Sulfino-L-alanine; D-Cysteine; Mercaptopyruvate; O-Acetyl-L-serine; O-Phospho-L-serine; O-Acetyl-L-homoserine; O-Succinyl-L-homoserine; S-Adenosylmethioninamine; 4-Methylthio-2-oxobutanoic acid; 1-Aminocyclopropane-1-carboxylate; L-Homocystine; Thiocysteine; Dehydroalanine; L-Cystathionine; (S)-2-Aminobutanoate; L-Methionine S-oxide; 4-Phospho-L-aspartate; 5-Methylthio-D-ribose; N-Formylmethionine; 3-Phosphonooxypyruvate; S-Inosyl-L-homocysteine; S-Ribosyl-L-homocysteine; S-Methyl-5-thio-D-ribose 1-phosphate; S-Methyl-5-thio-D-ribulose 1-phosphate; Nicotianamine; Aminoacyl-L-methionine; S-Glutathionyl-L-cysteine; 3-Sulfinylpyruvate; 3-Sulfopyruvate; 3-Mercaptolactate; S-Sulfo-L-cysteine; Ethylene; 3-(Methylthio)propanoate; Sulfur dioxide; 1-Deoxy-D-xylulose 5-phosphate; HSO3-; (S)-3-Sulfolactate; (2R)-3-Sulfolactate; 1,2-Dihydroxy-5-(methylthio)pent-1-en-3-one; 2,3-Diketo-5-methylthiopentyl-1-phosphate; 2-Hydroxy-3-keto-5-methylthiopentenyl-1-phosphate; N-Acyl-L-homoserine lactone; 5'-S-Methyl-5'-thioinosine; gamma-L-Glutamyl-L-2-aminobutyrate; Ophthalmate; S-Methyl-1-thio-D-xylulose 5-phosphate

Related pathways:
- Glycolysis / Gluconeogenesis; Alanine, aspartate and glutamate metabolism; Glycine, serine and threonine metabolism; Valine, leucine and isoleucine biosynthesis; Taurine and hypotaurine metabolism; Glutathione metabolism; Pyruvate metabolism; Propanoate metabolism; Pantothenate and CoA biosynthesis; Terpenoid backbone biosynthesis; Sulfur metabolism
